One subsystem of AGORA2 Staphylococcus epidermidis NIH04003, a genome-scale metabolic model of Staphylococcus epidermidis NIH04003, version 2.01: 3 reactions and 3 genes.

1. Sphingomyelin Phosphodiesterase, EC 3.1.4.12
   H2O + sphingomyelin betaine → choline phosphate(1-) + N-acylsphingosine + H+  (cytosol)
   Genes: HMPREF1387_RS09435 or HMPREF1387_RS03155

2. S-Adenosyl-L-Methionine:Phosphodimethylethanolamine N-Methyltransferase, EC 2.1.1.103
   Phosphodimethylethanolamine + S-Adenosyl-L-methionine ⇌ S-Adenosyl-L-homocysteine + choline phosphate(1-)  (cytosol)
   Genes: cobA [WP_002438313.1]
   KEGG R06869; MetaNetX MNXR105386

3. S-Adenosyl-L-Methionine:Methylethanolamine Phosphate N-Methyltransferase, EC 2.1.1.103
   N-methylethanolaminium phosphate(1-) + S-Adenosyl-L-methionine ⇌ Phosphodimethylethanolamine + S-Adenosyl-L-homocysteine + 2 H+  (cytosol)
   Genes: cobA [WP_002438313.1]
   KEGG R06868; MetaNetX MNXR105385

Subsystem: Sphingolipid metabolism